Galactose metabolism in Clostridiales bacterium CIM:MAG 442 (metagenomic species pangenome msp_0732)
Subsystem of Gut microbiome atlas model msp_0732, a genome-scale metabolic model of Clostridiales bacterium CIM:MAG 442 (metagenomic species pangenome msp_0732). It holds 15 reactions.
The model file names no subsystems; reactions are grouped by the subsystem or pathway that their identifiers have in BiGG, VMH, KEGG or MetaCyc, so a group may be only a fragment of its pathway.

1. UDPglucose 4-epimerase, EC 5.1.3.2
   UDP-glucose <-> UDP-galactose  (cytosol)

2. UDP-D-galactopyranose furanomutase, EC 5.4.99.9
   UDP-galactose <-> UDP-D-galacto-1,4-furanose  (cytosol)

3. UDPglucose:alpha-D-galactose-1-phosphate uridylyltransferase, EC 2.7.7.12
   UDP-glucose + D-Galactose 1-phosphate <-> UDP-galactose + Glucose-1-phosphate  (cytosol)

4. Galactosylglycerol galactohydrolase, EC 3.2.1.22
   H2O + Galactosylglycerol -> Glycerol + Galactose  (cytosol)

5. ATP:D-galactose 1-phosphotransferase, EC 2.7.1.6
   ATP + Galactose -> ADP + D-Galactose 1-phosphate  (cytosol)

6. 1-alpha-D-Galactosyl-myo-inositol galactohydrolase, EC 3.2.1.22
   H2O + Galactinol -> Galactose + L-Inositol  (cytosol)

7. Epimelibiose galactohydrolase, EC 3.2.1.22
   H2O + Epimelibiose -> Galactose + D-Mannose  (cytosol)

8. Melibiitol galactohydrolase, EC 3.2.1.22
   H2O + Melibiitol -> Galactose + Sorbitol  (cytosol)

9. ATP:D-tagatose-6-phosphate 1-phosphotransferase, EC 2.7.1.11, 2.7.1.144, 2.7.1.145, 2.7.1.56
   ATP + D-Tagatose 6-phosphate -> ADP + D-Tagatose 1,6-biphosphate  (cytosol)

10. D-Tagatose 1,6-bisphosphate triosephosphate lyase, EC 4.1.2.40
   D-Tagatose 1,6-biphosphate <-> Glycerone-phosphate + Glyceraldehyde3-phosphate  (cytosol)

11. a-galactosidase (stachyose), EC 3.2.1.22
   H2O + Stachyose -> Galactose + Melitose  (cytosol)

12. Raffinose galactohydrolase, EC 3.2.1.22
   H2O + Melitose -> Sucrose + Galactose  (cytosol)

13. alpha-D-Glucoside glucohydrolase, EC 3.2.1.20, 3.2.1.26, 3.2.1.48
   H2O + Sucrose -> D-Glucose + D-Fructose  (cytosol)

14. rxn03838, EC 3.2.1.22
   H2O + Manninotriose -> Galactose + Melibiose  (cytosol)

15. alpha-D-Glucoside glucohydrolase, EC 3.2.1.20, 3.2.1.22
   H2O + Melibiose -> D-Glucose + Galactose  (cytosol)